AGORA2 Escherichia coli PA8: Pyrimidine synthesis
Organism: Escherichia coli PA8
23 reactions and 17 genes.

reaction | equation | compartment | EC | gene rule | PMID
Carbamoyl-Phosphate Synthase (Glutamine-Hydrolysing) | 2 ATP + L-glutamine + H2O + Bicarbonate → 2 ADP + Carbamoyl phosphate + L-glutamate + 2 H+ + phosphate | cytosol | 6.3.5.5 | 1005492.3.341_4.peg or 1005492.3.342_1.peg | -
aspartate carbamoyltransferase | L-aspartate + Carbamoyl phosphate → N-Carbamoyl-L-aspartate + H+ + phosphate | cytosol | 2.1.3.2 | 1005492.3.5321_5.peg | -
Dihydroorotase | (S)-dihydroorotate + H2O ⇌ N-Carbamoyl-L-aspartate + H+ | cytosol | 3.5.2.3 | 1005492.3.1620_6.peg | -
CTP Synthase (Glutamine) | ATP + L-glutamine + H2O + UTP → ADP + CTP + L-glutamate + 2 H+ + phosphate | cytosol | 6.3.4.2 | 1005492.3.3804_19.peg | -
dihydoorotic acid dehydrogenase (quinone8) | (S)-dihydroorotate + Ubiquinone-8 → Orotate + Ubiquinol-8 | cytosol | 1.3.5.2 | 1005492.3.2983_12.peg | -
Orotidine-5-phosphate pyrophosphate phosphoribosyltransferase | Orotate + 5-Phospho-alpha-D-ribose 1-diphosphate → Orotidine 5-phosphate + Diphosphate | cytosol | 2.4.2.10 | 1005492.3.4627_13.peg | -
Orotidine-5-Phosphate Decarboxylase | H+ + Orotidine 5-phosphate → CO2 + UMP | cytosol | 4.1.1.23 | 1005492.3.1957_14.peg | -
dihydroorotic acid (menaquinone-8) | (S)-dihydroorotate + Menaquinone 8 → Menaquinol 8 + Orotate | cytosol | 1.3.5.2 | 1005492.3.2983_12.peg | -
Uridine Kinase (ATP:Uridine) | ATP + Uridine → ADP + H+ + UMP | cytosol | 2.7.1.213, 2.7.1.48 | ECPA8_RS11490 | -
cytidine kinase (dCTP:Cytidine) | Cytidine + dCTP → CMP + dCDP + H+ | cytosol | 2.7.1.48 | ECPA8_RS11490 | -
cytidine kinase (dUTP:Cytidine) | Cytidine + dUTP → CMP + dUDP + H+ | cytosol | 2.7.1.48 | ECPA8_RS11490 | -
cytidine kinase (dATP:Cytidine) | Cytidine + dATP → CMP + dADP + H+ | cytosol | 2.7.1.48 | ECPA8_RS11490 | -
cytidine kinase (dGTP:Cytidine) | Cytidine + dGTP → CMP + dGDP + H+ | cytosol | 2.7.1.48 | ECPA8_RS11490 | -
cytidine kinase (dTTP:Cytidine) | Cytidine + dTTP → CMP + dTDP + H+ | cytosol | 2.7.1.48 | ECPA8_RS11490 | -
uridine kinase (GTP:Uridine) | GTP + Uridine → GDP + H+ + UMP | cytosol | 2.7.1.48 | ECPA8_RS11490 | -
uridine kinase (ITP:Uridine) | ITP(3-) + Uridine → H+ + IDP(3-) + UMP | cytosol | 2.7.1.48 | ECPA8_RS11490 | -
uridine kinase (UTP:Uridine) | Uridine + UTP → H+ + UDP + UMP | cytosol | 2.7.1.48 | ECPA8_RS11490 | -
uridine kinase (dCTP:Uridine) | dCTP + Uridine → dCDP + H+ + UMP | cytosol | 2.7.1.48 | ECPA8_RS11490 | -
uridine kinase (dUTP:Uridine) | dUTP + Uridine → dUDP + H+ + UMP | cytosol | 2.7.1.48 | ECPA8_RS11490 | -
uridine kinase (dATP:Uridine) | dATP + Uridine → dADP + H+ + UMP | cytosol | 2.7.1.48 | ECPA8_RS11490 | -
uridine kinase (dGTP:Uridine) | dGTP + Uridine → dGDP + H+ + UMP | cytosol | 2.7.1.48 | ECPA8_RS11490 | -
uridine kinase (dTTP:Uridine) | dTTP + Uridine → dTDP + H+ + UMP | cytosol | 2.7.1.48 | ECPA8_RS11490 | -
yUMP synthetase | alpha-D-Ribose 5-phosphate + uracil ⇌ H2O + Pseudouridine 5-phosphate | cytosol | 4.2.1.70 | (ECPA8_RS05100 and ECPA8_RS09360) or (ECPA8_RS22025 and ECPA8_RS09985 and ECPA8_RS07865 and ECPA8_RS15175 and ECPA8_RS16455 and ECPA8_RS16060) | -